# Sulfur cycle - Alteromonas mediterranea DE1
KEGG pathway amaa01320
Organism: Alteromonas mediterranea DE1 (Prokaryotes > Bacteria > other Gammaproteobacteria > Alteromonas)
The steps and any description are KEGG's general ones. This genome's genes are matched to them by orthology.
Class: Pathway map

[Assimilatory sulfate reduction, sulfate => H2S (module M00176, complete in this genome)]
(1) Sulfate => Adenylyl sulfate. ATP + Sulfate <=> Diphosphate + Adenylyl sulfate (R00529, EC 2.7.7.4). Catalysed by sulfate adenylyltransferase subunit 1: amad1_06590; sulfate adenylyltransferase subunit 2: amad1_06605.
(2) Adenylyl sulfate => 3'-Phosphoadenylyl sulfate. ATP + Adenylyl sulfate <=> ADP + 3'-Phosphoadenylyl sulfate (R00509, EC 2.7.1.25). Catalysed by adenylylsulfate kinase: amad1_06600.
(3) 3'-Phosphoadenylyl sulfate => Sulfite. Thioredoxin + 3'-Phosphoadenylyl sulfate <=> Thioredoxin disulfide + Sulfite + Adenosine 3',5'-bisphosphate (R02021, EC 1.8.4.8). Catalysed by phosphoadenosine phosphosulfate reductase: amad1_16975.
(4) Sulfite => Hydrogen sulfide. Hydrogen sulfide + 3 NADP+ + 3 H2O <=> Sulfite + 3 NADPH + 3 H+ (R00858, EC 1.8.1.2). Catalysed by sulfite reductase (NADPH) flavoprotein alpha-component: amad1_16985; sulfite reductase (NADPH) hemoprotein beta-component: amad1_16980.

[Modules complete in this genome]
Cysteine biosynthesis, serine => cysteine (M00021)
Assimilatory sulfate reduction, sulfate => H2S (M00176)
